Path2Models BMID000000140583: Biosynthesis of type II polyketide products
Organism: Burkholderia mallei (strain SAVP1)
1 reaction and 1 gene.
The model assigns no subsystems; reactions are grouped by the KEGG pathway of their KEGG reaction, so a group may be only a fragment of its pathway. Arrows are two-way because the pipeline did not curate directions.

1. 4-keto-anhydrotetracycline:FADH2 oxidoreductase (7-halogenating) (MNXR59853_i), EC 1.14.14.-
   2 H2O + FAD + 4-Dedimethylamine-4-oxo-anhydro-7-Cl-tetracycline <-> H(+) + FADH2 + dioxygen + Cl(-) + 4-Dedimethylamino-4-oxo-anhydrotetracycline  (intracellular)
   Genes: BMASAVP1_0165